One subsystem of GeneralModelUpdatedV2 (HelikarLab/COMO), a genome-scale metabolic model of Homo sapiens: 957 reactions and 90 genes (part 5 of 6).

reaction | equation | compartment | EC | gene rule | PMID
Palmitoyl Coenzyme A Hydrolase | H2O + 17Z-Hexacosenoyl Coenzyme A => H+ + CoA + 17Z-Hexacosenoic Acid | cytosol | 3.1.2.2 | ACOT7 or ACOT2 or BAAT or ACOT4 or ACOT1 or ACOT6 or LOC344967 | -
Palmitoyl Coenzyme A Hydrolase | H2O + 11Z,14Z,17Z-Eicosatrienoyl Coenzyme A => H+ + CoA + 11Z,14Z,17Z-Eicosatrienoic Acid | cytosol | 3.1.2.2 | ACOT7 or ACOT2 or BAAT or ACOT4 or ACOT1 or ACOT6 or LOC344967 | -
Palmitoyl Coenzyme A Hydrolase | H2O + 13Z,16Z,19Z-Docosatrienoyl Coenzyme A => H+ + CoA + 13Z,16Z,19Z-Docosatrienoic Acid | cytosol | 3.1.2.2 | ACOT7 or ACOT2 or BAAT or ACOT4 or ACOT1 or ACOT6 or LOC344967 | -
Palmitoyl Coenzyme A Hydrolase | H2O + 13Z,16Z-Docosadienoyl Coenzyme A => H+ + CoA + 13Z,16Z-Docosadienoic Acid | cytosol | 3.1.2.2 | ACOT7 or ACOT2 or BAAT or ACOT4 or ACOT1 or ACOT6 or LOC344967 | -
HMR 3053 | 11 NAD+ + 11 CoA + 7 Oxygen + 11 H2O + 12Z,15Z,18Z,21Z-Tetracosatetraenoyl Coenzyme A => 11 H+ + 11 NADH + 12 Acetyl Coenzyme A + 7 Hydrogen Peroxide | peroxisome | - | - | -
HMR 3054 | 11 NAD+ + 11 CoA + 6 Oxygen + 11 H2O + (9Z,12Z,15Z,18Z,21Z)-Tetracosapentaenoyl Coenzyme A => 11 H+ + 11 NADH + 12 Acetyl Coenzyme A + 6 Hydrogen Peroxide | peroxisome | 2.3.1.7 | - | -
HMR 3055 | 11 NAD+ + 11 CoA + 11 Oxygen + 11 H2O + (9Z,12Z,15Z,18Z)-Tetracosatetraenoyl Coenzyme A => 3 H+ + 11 NADH + 12 Acetyl Coenzyme A + 11 Hydrogen Peroxide | peroxisome | - | - | -
HMR 3056 | 10 NAD+ + 10 CoA + 10 Oxygen + 10 H2O + Tricosanoyl Coenzyme A => 10 H+ + 10 NADH + 10 Acetyl Coenzyme A + 10 Hydrogen Peroxide + Propanoyl Coenzyme A | peroxisome | 2.3.1.7 | - | 16756494
Acyl Coenzyme A Oxidase | Oxygen + Hexacosanoyl Coenzyme A => Hydrogen Peroxide + (2E)-Hexacosenoyl Coenzyme A | peroxisome | 1.3.3.6 | ACOX3 or ACOX1 | 7876265, 17458872
Enoyl Coenzyme A Hydratase | H2O + (2E)-Hexacosenoyl Coenzyme A => 3-Hydroxyhexacosanoyl Coenzyme A | peroxisome | 4.2.1.17 | EHHADH | 16385454, 8902629, 9089413
3-Hydroxyacyl Coenzyme A Dehydrogenase | NAD+ + 3-Hydroxyhexacosanoyl Coenzyme A => H+ + NADH + 3-Oxohexacosyl Coenzyme A | peroxisome | 1.1.1.35, 1.1.1.211 | EHHADH or HSD17B4 | 16385454, 8902629, 9089413
Acetyl Coenzyme A Acyltransferase (Tetracosanoyl Coenzyme A), Peroxisomal | CoA + 3-Oxohexacosyl Coenzyme A => Acetyl Coenzyme A + Tetracosanoyl Coenzyme A | peroxisome | 2.3.1.16 | ACAA1 | 1679347
Medium-Chain Acyl Coenzyme A Dehydrogenase | FAD + Docosanoyl Coenzyme A => FADH2 + (2E)-Docosenoyl Coenzyme A | mitochondrion | 1.3.8.7, 1.3.8.8, 1.3.8.9, 1.3.99.- | ACADVL or ACADL or ACADM or ACAD9 | -
Enoyl Coenzyme A Hydratase | H2O + (2E)-Docosenoyl Coenzyme A => 3-Hydroxydocosanoyl Coenzyme A | mitochondrion | 4.2.1.17 | HADHA or ECHS1 | -
3-Hydroxyacyl Coenzyme A Dehydrogenase | NAD+ + 3-Hydroxydocosanoyl Coenzyme A => H+ + NADH + 3-Oxodocosanoyl Coenzyme A | mitochondrion | 1.1.1.35, 1.1.1.211 | HSD17B10 or HADHA or HADH | -
Acetyl Coenzyme A C-Acyltransferase | CoA + 3-Oxodocosanoyl Coenzyme A => Acetyl Coenzyme A + Arachidoyl Coenzyme A | mitochondrion | 2.3.1.16, 1.1.1.211 | HADHA or HADHB or ACAA2 | -
Medium-Chain Acyl Coenzyme A Dehydrogenase | FAD + Heneicosanoyl Coenzyme A => FADH2 + (2E)-Heneicosenoyl Coenzyme A | mitochondrion | 1.3.8.7, 1.3.8.8, 1.3.8.9, 1.3.99.- | ACADVL or ACADL or ACADM or ACAD9 | -
Enoyl Coenzyme A Hydratase | H2O + (2E)-Heneicosenoyl Coenzyme A => 3-Hydroxyheneicosanoyl Coenzyme A | mitochondrion | 4.2.1.17 | HADHA or ECHS1 | -
3-Hydroxyacyl Coenzyme A Dehydrogenase | NAD+ + 3-Hydroxyheneicosanoyl Coenzyme A => H+ + NADH + 3-Oxoheneicosanoyl Coenzyme A | mitochondrion | 1.1.1.35, 1.1.1.211 | HSD17B10 or HADHA or HADH | -
Acetyl Coenzyme A C-Acyltransferase | CoA + 3-Oxoheneicosanoyl Coenzyme A => Acetyl Coenzyme A + Nonadecanoyl Coenzyme A | mitochondrion | 2.3.1.16, 1.1.1.211 | HADHA or HADHB or ACAA2 | -
Medium-Chain Acyl Coenzyme A Dehydrogenase | FAD + Nonadecanoyl Coenzyme A => FADH2 + (2E)-Nonadecenoyl Coenzyme A | mitochondrion | 1.3.8.7, 1.3.8.8, 1.3.8.9, 1.3.99.- | ACADVL or ACADL or ACADM or ACAD9 | -
Enoyl Coenzyme A Hydratase | H2O + (2E)-Nonadecenoyl Coenzyme A => 3-Hydroxynonadecanoyl Coenzyme A | mitochondrion | 4.2.1.17 | HADHA or ECHS1 | -
3-Hydroxyacyl Coenzyme A Dehydrogenase | NAD+ + 3-Hydroxynonadecanoyl Coenzyme A => H+ + NADH + 3-Oxononadecanoyl Coenzyme A | mitochondrion | 1.1.1.35, 1.1.1.211 | HSD17B10 or HADHA or HADH | -
Acetyl Coenzyme A C-Acyltransferase | CoA + 3-Oxononadecanoyl Coenzyme A => Acetyl Coenzyme A + Heptadecanoyl Coenzyme A | mitochondrion | 2.3.1.16, 1.1.1.211 | HADHA or HADHB or ACAA2 | -
Medium-Chain Acyl Coenzyme A Dehydrogenase | FAD + Docosenoyl Coenzyme A => FADH2 + Trans,Cis-2,13-Docosadienoyl Coenzyme A | mitochondrion | 1.3.8.7, 1.3.8.8, 1.3.8.9, 1.3.99.- | ACADVL or ACADL or ACADM or ACAD9 | -
Enoyl Coenzyme A Hydratase | H2O + Trans,Cis-2,13-Docosadienoyl Coenzyme A => 3(S)-Hydroxy-13Cis-Docosenoyl Coenzyme A | mitochondrion | 4.2.1.17 | HADHA or ECHS1 | -
3-Hydroxyacyl Coenzyme A Dehydrogenase | NAD+ + 3(S)-Hydroxy-13Cis-Docosenoyl Coenzyme A => H+ + NADH + 3-Oxo-13Cis-Docosenoyl Coenzyme A | mitochondrion | 1.1.1.35, 1.1.1.211 | HSD17B10 or HADHA or HADH | -
Acetyl Coenzyme A C-Acyltransferase | CoA + 3-Oxo-13Cis-Docosenoyl Coenzyme A => Acetyl Coenzyme A + 11Z-Eicosenoyl Coenzyme A | mitochondrion | 2.3.1.16, 1.1.1.211 | HADHA or HADHB or ACAA2 | -
Medium-Chain Acyl Coenzyme A Dehydrogenase | FAD + 11Z-Eicosenoyl Coenzyme A => FADH2 + Trans,Cis-2,11-Eicosadienoyl Coenzyme A | mitochondrion | 1.3.8.7, 1.3.8.8, 1.3.8.9, 1.3.99.- | ACADVL or ACADL or ACADM or ACAD9 | -
Enoyl Coenzyme A Hydratase | H2O + Trans,Cis-2,11-Eicosadienoyl Coenzyme A => 3(S)-Hydroxy-11-Cis-Eicosenoyl Coenzyme A | mitochondrion | 4.2.1.17 | HADHA or ECHS1 | -
3-Hydroxyacyl Coenzyme A Dehydrogenase | NAD+ + 3(S)-Hydroxy-11-Cis-Eicosenoyl Coenzyme A => H+ + NADH + 3-Oxo-11-Cis-Eicosenoyl Coenzyme A | mitochondrion | 1.1.1.35, 1.1.1.211 | HSD17B10 or HADHA or HADH | -
Acetyl Coenzyme A C-Acyltransferase | CoA + 3-Oxo-11-Cis-Eicosenoyl Coenzyme A => Acetyl Coenzyme A + Octadecenoyl Coenzyme A (N-C18:1 Coenzyme A) | mitochondrion | 2.3.1.16, 1.1.1.211 | HADHA or HADHB or ACAA2 | -
Medium-Chain Acyl Coenzyme A Dehydrogenase | FAD + 13Z-Eicosenoyl Coenzyme A => FADH2 + Trans,Cis-2,13-Eicosadienoyl Coenzyme A | mitochondrion | 1.3.8.7, 1.3.8.8, 1.3.8.9, 1.3.99.- | ACADVL or ACADL or ACADM or ACAD9 | -
Enoyl Coenzyme A Hydratase | H2O + Trans,Cis-2,13-Eicosadienoyl Coenzyme A => 3(S)-Hydroxy-13-Cis-Eicosenoyl Coenzyme A | mitochondrion | 4.2.1.17 | HADHA or ECHS1 | -
3-Hydroxyacyl Coenzyme A Dehydrogenase | NAD+ + 3(S)-Hydroxy-13-Cis-Eicosenoyl Coenzyme A => H+ + NADH + 3-Oxo-13-Cis-Eicosenoyl Coenzyme A | mitochondrion | 1.1.1.35, 1.1.1.211 | HSD17B10 or HADHA or HADH | -
Acetyl Coenzyme A C-Acyltransferase | CoA + 3-Oxo-13-Cis-Eicosenoyl Coenzyme A => Acetyl Coenzyme A + 11Z-Octadecenoyl Coenzyme A | mitochondrion | 2.3.1.16, 1.1.1.211 | HADHA or HADHB or ACAA2 | -
Medium-Chain Acyl Coenzyme A Dehydrogenase | FAD + 11Z-Octadecenoyl Coenzyme A => FADH2 + Trans,Cis-Octadeca-2,11-Dienoyl Coenzyme A | mitochondrion | 1.3.8.7, 1.3.8.8, 1.3.8.9, 1.3.99.- | ACADVL or ACADL or ACADM or ACAD9 | -
Enoyl Coenzyme A Hydratase | H2O + Trans,Cis-Octadeca-2,11-Dienoyl Coenzyme A => (S)-3-Hydroxy-11-Cis-Octadecenoyl Coenzyme A | mitochondrion | 4.2.1.17 | HADHA or ECHS1 | -
3-Hydroxyacyl Coenzyme A Dehydrogenase | NAD+ + (S)-3-Hydroxy-11-Cis-Octadecenoyl Coenzyme A => H+ + NADH + 3-Oxo-11-Cis-Octadecenoyl Coenzyme A | mitochondrion | 1.1.1.35, 1.1.1.211 | HSD17B10 or HADHA or HADH | -
Acetyl Coenzyme A C-Acyltransferase | CoA + 3-Oxo-11-Cis-Octadecenoyl Coenzyme A => Acetyl Coenzyme A + Palmitoleyl Coenzyme A | mitochondrion | 2.3.1.16, 1.1.1.211 | HADHA or HADHB or ACAA2 | -
Acyl Coenzyme A Oxidase | Oxygen + 17Z-Hexacosenoyl Coenzyme A => Hydrogen Peroxide + Trans,Cis-2,17-Hexacosadienoyl Coenzyme A | peroxisome | 1.3.3.6 | ACOX3 or ACOX1 | -
Enoyl Coenzyme A Hydratase | H2O + Trans,Cis-2,17-Hexacosadienoyl Coenzyme A => 3(S)-Hydroxy-Hexacosenoyl Coenzyme A | peroxisome | 4.2.1.17 | EHHADH | -
3-Hydroxyacyl Coenzyme A Dehydrogenase | NAD+ + 3(S)-Hydroxy-Hexacosenoyl Coenzyme A => H+ + NADH + 3-Oxo-Hexacosenoyl Coenzyme A | peroxisome | 1.1.1.35, 1.1.1.211 | EHHADH or HSD17B4 | -
Acetyl Coenzyme A C-Acyltransferase | CoA + 3-Oxo-Hexacosenoyl Coenzyme A => Acetyl Coenzyme A + Cis-15-Tetracosenoyl Coenzyme A | peroxisome | 2.3.1.16 | ACAA1 or MYO5B | -
Beta Oxidation of Long Chain Fatty Acid | 3 NAD+ + 3 CoA + 3 Oxygen + 3 H2O + Cis-15-Tetracosenoyl Coenzyme A => 3 H+ + 3 NADH + 3 Acetyl Coenzyme A + 3 Hydrogen Peroxide + Octadecenoyl Coenzyme A (N-C18:1 Coenzyme A) | peroxisome | 4.2.1.74 | ((HSD17B4) and (ACAA1) and (ACOX1)) or ((ACOX1) and (ACAA1) and (EHHADH)) | -
Acyl Coenzyme A Oxidase | Oxygen + Octadecenoyl Coenzyme A (N-C18:1 Coenzyme A) => Hydrogen Peroxide + Trans,Cis-Octadeca-2,9-Dienoyl Coenzyme A | peroxisome | 1.3.3.6 | ACOX3 or ACOX1 | -
Enoyl Coenzyme A Hydratase | H2O + Trans,Cis-Octadeca-2,9-Dienoyl Coenzyme A => (S)-3-Hydroxyoleyleoyl Coenzyme A | peroxisome | 4.2.1.17 | EHHADH | -
3-Hydroxyacyl Coenzyme A Dehydrogenase | NAD+ + (S)-3-Hydroxyoleyleoyl Coenzyme A => H+ + NADH + 3-Oxooleoyl Coenzyme A | peroxisome | 1.1.1.35, 1.1.1.211 | EHHADH or HSD17B4 | -
Acetyl Coenzyme A C-Acyltransferase | CoA + 3-Oxooleoyl Coenzyme A => Acetyl Coenzyme A + 7Z-Hexadecenoyl Coenzyme A | peroxisome | 2.3.1.16 | ACAA1 or MYO5B | -
Acyl Coenzyme A Oxidase | Oxygen + 7Z-Hexadecenoyl Coenzyme A => Hydrogen Peroxide + Trans,Cis-Hexadeca-2,7-Dienoyl Coenzyme A | peroxisome | 1.3.3.6 | ACOX3 or ACOX1 | 1047780, 8973539, 11135616
Enoyl Coenzyme A Hydratase | H2O + Trans,Cis-Hexadeca-2,7-Dienoyl Coenzyme A => (S)-3-Hydroxy-7-Hexadecenoyl Coenzyme A | peroxisome | 4.2.1.17 | EHHADH | 9920399, 10407780, 9568246, 7923814
3-Hydroxyacyl Coenzyme A Dehydrogenase | NAD+ + (S)-3-Hydroxy-7-Hexadecenoyl Coenzyme A => H+ + NADH + 3-Oxo-7-Hexadecenoyl Coenzyme A | peroxisome | 1.1.1.35, 1.1.1.211 | EHHADH or HSD17B4 | 7923814, 8319713, 11427448, 9920399
Acetyl Coenzyme A C-Acyltransferase | CoA + 3-Oxo-7-Hexadecenoyl Coenzyme A => Acetyl Coenzyme A + 5Z-Tetradecenoyl Coenzyme A | peroxisome | 2.3.1.16 | ACAA1 or MYO5B | 7923814, 9920399, 9568246
Acyl Coenzyme A Oxidase | Oxygen + 5Z-Tetradecenoyl Coenzyme A => Hydrogen Peroxide + Trans,Cis-Myristo-2,5-Dienoyl Coenzyme A | peroxisome | 1.3.3.6 | ACOX3 or ACOX1 | 1047780, 8973539, 11135616
Enoyl Coenzyme A Hydratase | H2O + Trans,Cis-Myristo-2,5-Dienoyl Coenzyme A => Cis-(3S)-Hydroxytetradec-5-Enoyl Coenzyme A | peroxisome | 4.2.1.17 | EHHADH | 9568246, 7923814, 9920399, 10407780
3-Hydroxyacyl Coenzyme A Dehydrogenase | NAD+ + Cis-(3S)-Hydroxytetradec-5-Enoyl Coenzyme A => H+ + NADH + 3-Oxomyrist-5-Enoyl Coenzyme A | peroxisome | 1.1.1.35, 1.1.1.211 | EHHADH or HSD17B4 | 8319713, 11427448, 9920399, 7923814
Acetyl Coenzyme A C-Acyltransferase | CoA + 3-Oxomyrist-5-Enoyl Coenzyme A => Acetyl Coenzyme A + Cis-Dodec-3-Enoyl Coenzyme A | peroxisome | 2.3.1.16 | ACAA1 or MYO5B | 9920399, 9568246, 7923814
Isomerization (C12:1), Peroxisomal | Cis-Dodec-3-Enoyl Coenzyme A => Trans-Dodec-2-Enoyl Coenzyme A | peroxisome | - | EHHADH or ECI2 | 2303409, 10419495
Fatty Acid Beta Oxidation (C24:1->C22:1), Peroxisomal | NAD+ + CoA + Oxygen + H2O + Cis-15-Tetracosenoyl Coenzyme A => H+ + NADH + Acetyl Coenzyme A + Hydrogen Peroxide + 13-Docosenoyl Coenzyme A | peroxisome | - | (ACOX1) and (EHHADH) and (HSD17B4) and (ACAA1) | 20626744
Fatty Acid Beta Oxidation (C22:1->C20:1), Peroxisomal | NAD+ + CoA + Oxygen + H2O + 13-Docosenoyl Coenzyme A => H+ + NADH + Acetyl Coenzyme A + Hydrogen Peroxide + 11-Eicosenoyl Coenzyme A | peroxisome | - | (ACOX1) and (EHHADH) and (HSD17B4) and (ACAA1) | 20626744
Fatty Acid Beta Xoidation (C20:1->C18:1), Peroxisomal | NAD+ + CoA + Oxygen + H2O + 11-Eicosenoyl Coenzyme A => H+ + NADH + Acetyl Coenzyme A + Hydrogen Peroxide + 9-Octadecenoyl Coenzyme A | peroxisome | - | (ACOX1) and (EHHADH) and (HSD17B4) and (ACAA1) | 20626744, 3821403
Fatty Acid Beta Xoidation (C18:1->C16:1), Peroxisomal | NAD+ + CoA + Oxygen + H2O + 9-Octadecenoyl Coenzyme A => H+ + NADH + Acetyl Coenzyme A + Hydrogen Peroxide + 7-Hexadecenoyl Coenzyme A | peroxisome | - | (ACOX1) and (EHHADH) and (HSD17B4) and (ACAA1) | 10709653, 11296696, 11330072, 16766224, 3821403
Fatty Acid Beta Xoidation (C16:1->C14:1), Peroxisomal | NAD+ + CoA + Oxygen + H2O + 7-Hexadecenoyl Coenzyme A => H+ + NADH + Acetyl Coenzyme A + Hydrogen Peroxide + 5-Tetradecenoyl Coenzyme A | peroxisome | - | (ACOX1) and (EHHADH) and (HSD17B4) and (ACAA1) | 10709653, 11296696, 11330072, 16766224
Fatty Acid Beta Xoidation (C14:1->C12:1), Peroxisomal | NAD+ + CoA + Oxygen + H2O + 5-Tetradecenoyl Coenzyme A => H+ + NADH + Acetyl Coenzyme A + Hydrogen Peroxide + Cis-Dodec-3-Enoyl Coenzyme A | peroxisome | - | (ACOX1) and (EHHADH) and (HSD17B4) and (ACAA1) | 10709653, 11296696, 11330072, 16766224
Acyl Coenzyme A Oxidase | Oxygen + Cis-15-Tetracosenoyl Coenzyme A => Hydrogen Peroxide + Trans,Cis-2,15-Tetracosadienoyl Coenzyme A | peroxisome | 1.3.3.6 | ACOX3 or ACOX1 | -
Enoyl Coenzyme A Hydratase | H2O + Trans,Cis-2,15-Tetracosadienoyl Coenzyme A => 3(S)-Hydroxy-Cis-15-Tetracosaenoyl Coenzyme A | peroxisome | 4.2.1.17 | EHHADH | -
3-Hydroxyacyl Coenzyme A Dehydrogenase | NAD+ + 3(S)-Hydroxy-Cis-15-Tetracosaenoyl Coenzyme A => H+ + NADH + 3-Oxo-Cis-15-Tetracosaenoyl Coenzyme A | peroxisome | 1.1.1.35, 1.1.1.211 | EHHADH or HSD17B4 | -
Acetyl Coenzyme A C-Acyltransferase | CoA + 3-Oxo-Cis-15-Tetracosaenoyl Coenzyme A => Acetyl Coenzyme A + Docosenoyl Coenzyme A | peroxisome | 2.3.1.16 | ACAA1 or MYO5B | -
Acyl Coenzyme A Oxidase | Oxygen + Docosenoyl Coenzyme A => Hydrogen Peroxide + Trans,Cis-2,13-Docosadienoyl Coenzyme A | peroxisome | 1.3.3.6 | ACOX3 or ACOX1 | -
Enoyl Coenzyme A Hydratase | H2O + Trans,Cis-2,13-Docosadienoyl Coenzyme A => 3(S)-Hydroxy-13Cis-Docosenoyl Coenzyme A | peroxisome | 4.2.1.17 | EHHADH | -
3-Hydroxyacyl Coenzyme A Dehydrogenase | NAD+ + 3(S)-Hydroxy-13Cis-Docosenoyl Coenzyme A => H+ + NADH + 3-Oxo-13Cis-Docosenoyl Coenzyme A | peroxisome | 1.1.1.35, 1.1.1.211 | EHHADH or HSD17B4 | -
Acetyl Coenzyme A C-Acyltransferase | CoA + 3-Oxo-13Cis-Docosenoyl Coenzyme A => Acetyl Coenzyme A + 11Z-Eicosenoyl Coenzyme A | peroxisome | 2.3.1.16 | ACAA1 or MYO5B | -
Acyl Coenzyme A Oxidase | Oxygen + 11Z-Eicosenoyl Coenzyme A => Hydrogen Peroxide + Trans,Cis-2,11-Eicosadienoyl Coenzyme A | peroxisome | 1.3.3.6 | ACOX3 or ACOX1 | -
Enoyl Coenzyme A Hydratase | H2O + Trans,Cis-2,11-Eicosadienoyl Coenzyme A => 3(S)-Hydroxy-11-Cis-Eicosenoyl Coenzyme A | peroxisome | 4.2.1.17 | EHHADH | -
3-Hydroxyacyl Coenzyme A Dehydrogenase | NAD+ + 3(S)-Hydroxy-11-Cis-Eicosenoyl Coenzyme A => H+ + NADH + 3-Oxo-11-Cis-Eicosenoyl Coenzyme A | peroxisome | 1.1.1.35, 1.1.1.211 | EHHADH or HSD17B4 | -
Acetyl Coenzyme A C-Acyltransferase | CoA + 3-Oxo-11-Cis-Eicosenoyl Coenzyme A => Acetyl Coenzyme A + Octadecenoyl Coenzyme A (N-C18:1 Coenzyme A) | peroxisome | 2.3.1.16 | ACAA1 or MYO5B | -
HMR 3396 | 7 H2O + 7 NAD+ + 7 CoA + 6 FAD + 10Z-Heptadecenoyl Coenzyme A => 7 H+ + 7 NADH + 7 Acetyl Coenzyme A + Propanoyl Coenzyme A + 6 FADH2 | mitochondrion | 1.1.1.35, 1.1.1.211 | - | -
HMR 3397 | 7 H2O + 7 NAD+ + 7 CoA + 6 FAD + 9Z-Heptadecenoyl Coenzyme A => 7 H+ + 7 NADH + 7 Acetyl Coenzyme A + Propanoyl Coenzyme A + 6 FADH2 | mitochondrion | 2.3.1.16 | - | -
Enoyl Coenzyme A Hydratase | 6 H2O + 6 NAD+ + 6 CoA + 5 FAD + 9E-Tetradecenoyl Coenzyme A => 6 H+ + 6 NADH + 7 Acetyl Coenzyme A + 5 FADH2 | mitochondrion | 4.2.1.17, 1.1.1.35, 1.1.1.211, 1.3.8.7, 1.3.8.8, 1.3.8.9, 2.3.1.16 | ACAA1 or HSD17B10 or ACADVL or HADHA or ACADL or ACADM or ECHS1 or HADHB or HADH or ACAA2 or ACAD9 | -
Enoyl Coenzyme A Hydratase | 8 H2O + 8 NAD+ + 8 CoA + 7 FAD + 13Z-Octadecenoyl Coenzyme A => 8 H+ + 8 NADH + 9 Acetyl Coenzyme A + 7 FADH2 | mitochondrion | 4.2.1.17, 1.1.1.35, 1.1.1.211, 1.3.8.7, 1.3.8.8, 1.3.8.9, 2.3.1.16 | ACAA1 or HSD17B10 or ACADVL or HADHA or ACADL or ACADM or ECHS1 or HADHB or HADH or ACAA2 or ACAD9 | -
Enoyl Coenzyme A Hydratase | 8 H2O + 8 NAD+ + 8 CoA + 7 FAD + 9E-Octadecenoic Acid => 8 H+ + 8 NADH + 9 Acetyl Coenzyme A + 7 FADH2 | mitochondrion | 4.2.1.17, 1.1.1.35, 1.1.1.211, 1.3.8.7, 1.3.8.8, 1.3.8.9, 2.3.1.16 | ACAA1 or HSD17B10 or ACADVL or HADHA or ACADL or ACADM or ECHS1 or HADHB or HADH or ACAA2 or ACAD9 | -
Enoyl Coenzyme A Hydratase | 8 H2O + 8 NAD+ + 8 CoA + 7 FAD + 7Z-Octadecenoyl Coenzyme A => 8 H+ + 8 NADH + 9 Acetyl Coenzyme A + 7 FADH2 | mitochondrion | 4.2.1.17, 1.1.1.35, 1.1.1.211, 1.3.8.7, 1.3.8.8, 1.3.8.9, 2.3.1.16 | ACAA1 or HSD17B10 or ACADVL or HADHA or ACADL or ACADM or ECHS1 or HADHB or HADH or ACAA2 or ACAD9 | -
Enoyl Coenzyme A Hydratase | 9 H2O + 9 NAD+ + 9 CoA + 8 FAD + 9Z-Eicosenoyl Coenzyme A => 9 H+ + 9 NADH + 10 Acetyl Coenzyme A + 8 FADH2 | mitochondrion | 4.2.1.17, 1.1.1.35, 1.1.1.211, 1.3.8.7, 1.3.8.8, 1.3.8.9, 2.3.1.16 | ACAA1 or HSD17B10 or ACADVL or HADHA or ACADL or ACADM or ECHS1 or HADHB or HADH or ACAA2 or ACAD9 | -
Enoyl Coenzyme A Hydratase | 9 H2O + 9 NAD+ + 9 CoA + 7 FAD + 8Z,11Z-Eicosadienoyl Coenzyme A => 9 H+ + 9 NADH + 10 Acetyl Coenzyme A + 7 FADH2 | mitochondrion | 4.2.1.17, 1.1.1.35, 1.1.1.211, 1.3.8.7, 1.3.8.8, 1.3.8.9, 2.3.1.16 | ACAA1 or HSD17B10 or ACADVL or HADHA or ACADL or ACADM or ECHS1 or HADHB or HADH or ACAA2 or ACAD9 | -
Enoyl Coenzyme A Hydratase | 9 H2O + 9 NAD+ + 9 CoA + 6 FAD + 5Z,8Z,11Z-Eicosatrienoyl Coenzyme A => 9 H+ + 9 NADH + 10 Acetyl Coenzyme A + 6 FADH2 | mitochondrion | 4.2.1.17, 1.1.1.35, 1.1.1.211, 1.3.8.7, 1.3.8.8, 1.3.8.9, 2.3.1.16 | ACAA1 or HSD17B10 or ACADVL or HADHA or ACADL or ACADM or ECHS1 or HADHB or HADH or ACAA2 or ACAD9 | -
Enoyl Coenzyme A Hydratase | 10 H2O + 10 NAD+ + 10 CoA + 9 FAD + 11Z-Docosenoyl Coenzyme A => 10 H+ + 10 NADH + 11 Acetyl Coenzyme A + 9 FADH2 | mitochondrion | 4.2.1.17, 1.1.1.35, 1.1.1.211, 1.3.8.7, 1.3.8.8, 1.3.8.9, 2.3.1.16 | ACAA1 or HSD17B10 or ACADVL or HADHA or ACADL or ACADM or ECHS1 or HADHB or HADH or ACAA2 or ACAD9 | -
Enoyl Coenzyme A Hydratase | 9 H2O + 9 NAD+ + 9 CoA + 7 FAD + (11Z,14Z)-Icosadienoyl Coenzyme A => 9 H+ + 9 NADH + 10 Acetyl Coenzyme A + 7 FADH2 | mitochondrion | 4.2.1.17, 1.1.1.35, 1.1.1.211, 1.3.8.7, 1.3.8.8, 1.3.8.9, 2.3.1.16 | ACAA1 or HSD17B10 or ACADVL or HADHA or ACADL or ACADM or ECHS1 or HADHB or HADH or ACAA2 or ACAD9 | -
Enoyl Coenzyme A Hydratase | 10 H2O + 10 NAD+ + 10 CoA + 8 FAD + 13Z,16Z-Docosadienoyl Coenzyme A => 10 H+ + 10 NADH + 11 Acetyl Coenzyme A + 8 FADH2 | mitochondrion | 4.2.1.17, 1.1.1.35, 1.1.1.211, 1.3.8.7, 1.3.8.8, 1.3.8.9, 2.3.1.16 | ACAA1 or HSD17B10 or ACADVL or HADHA or ACADL or ACADM or ECHS1 or HADHB or HADH or ACAA2 or ACAD9 | -
Enoyl Coenzyme A Hydratase | 10 H2O + 10 NAD+ + 10 CoA + 7 FAD + 10Z,13Z,16Z-Docosatrienoyl Coenzyme A => 10 H+ + 10 NADH + 11 Acetyl Coenzyme A + 7 FADH2 | mitochondrion | 4.2.1.17, 1.1.1.35, 1.1.1.211, 1.3.8.7, 1.3.8.8, 1.3.8.9, 2.3.1.16 | ACAA1 or HSD17B10 or ACADVL or HADHA or ACADL or ACADM or ECHS1 or HADHB or HADH or ACAA2 or ACAD9 | -
Enoyl Coenzyme A Hydratase | 9 H2O + 9 NAD+ + 9 CoA + 6 FAD + 11Z,14Z,17Z-Eicosatrienoyl Coenzyme A => 9 H+ + 9 NADH + 10 Acetyl Coenzyme A + 6 FADH2 | mitochondrion | 4.2.1.17, 1.1.1.35, 1.1.1.211, 1.3.8.7, 1.3.8.8, 1.3.8.9, 2.3.1.16 | ACAA1 or HSD17B10 or ACADVL or HADHA or ACADL or ACADM or ECHS1 or HADHB or HADH or ACAA2 or ACAD9 | -
Enoyl Coenzyme A Hydratase | 10 H2O + 10 NAD+ + 10 CoA + 7 FAD + 13Z,16Z,19Z-Docosatrienoyl Coenzyme A => 10 H+ + 10 NADH + 11 Acetyl Coenzyme A + 7 FADH2 | mitochondrion | 4.2.1.17, 1.1.1.35, 1.1.1.211, 1.3.8.7, 1.3.8.8, 1.3.8.9, 2.3.1.16 | ACAA1 or HSD17B10 or ACADVL or HADHA or ACADL or ACADM or ECHS1 or HADHB or HADH or ACAA2 or ACAD9 | -
Enoyl Coenzyme A Hydratase | 10 H2O + 10 NAD+ + 10 CoA + 6 FAD + 10Z,13Z,16Z,19Z-Docosatetraenoyl Coenzyme A => 10 H+ + 10 NADH + 11 Acetyl Coenzyme A + 6 FADH2 | mitochondrion | 4.2.1.17, 1.1.1.35, 1.1.1.211, 1.3.8.7, 1.3.8.8, 1.3.8.9, 2.3.1.16 | ACAA1 or HSD17B10 or ACADVL or HADHA or ACADL or ACADM or ECHS1 or HADHB or HADH or ACAA2 or ACAD9 | -
Electron Transfer Flavoprotein | FADH2 + Electron Transfer Flavoprotein Oxidized => FAD + Electron Transfer Flavoprotein Reduced | mitochondrion | - | (ETFB) and (ETFA) | 3170610, 7601336
Electron Transfer Flavoprotein-Ubiquinone Oxidoreductase | Ubiquinone-10 + Electron Transfer Flavoprotein Reduced => Ubiquinol-10 + Electron Transfer Flavoprotein Oxidized | mitochondrion | 1.5.5.1 | ETFDH | 10444348, 12049629
Fatty-Acid- Coenzyme A Ligase | ATP + CoA + Pentadecanoic Acid => AMP + Diphosphate + Pentadecanoyl Coenzyme A | cytosol | 6.2.1.3 | ACSL4 or ACSL1 or ACSL3 | 15292367
Palmitoyl Coenzyme A Hydrolase | H2O + Pentadecanoyl Coenzyme A => H+ + CoA + Pentadecanoic Acid | cytosol | 3.1.2.2 | ACOT7 or ACOT2 or BAAT or ACOT4 or ACOT1 or ACOT6 or LOC344967 | -
C160 Fatty Acid Activation | ATP + CoA + Hexadecanoate (N-C16:0) => AMP + Diphosphate + Palmitoyl Coenzyme A (N-C16:0 Coenzyme A) | cytosol | 6.2.1.3 | ACSL3 or ACSL5 or ACSL1 or ACSL4 or ACSBG2 | 1531127
Hydrolysis of Hexadecenoyl Coenzyme A (N-C16:1CoA) to Hexadecanoate | H2O + Palmitoyl Coenzyme A (N-C16:0 Coenzyme A) => H+ + CoA + Hexadecanoate (N-C16:0) | cytosol | 3.1.2.2 | - | -
Fatty-Acid- Coenzyme A Ligase | ATP + CoA + Margaric Acid => AMP + Diphosphate + Heptadecanoyl Coenzyme A | cytosol | 6.2.1.3 | ACSL4 or ACSL1 or ACSL3 | 15292367
Palmitoyl Coenzyme A Hydrolase | H2O + Heptadecanoyl Coenzyme A => H+ + CoA + Margaric Acid | cytosol | 3.1.2.2 | ACOT7 or ACOT2 or BAAT or ACOT4 or ACOT1 or ACOT6 or LOC344967 | -
Fatty-Acid- Coenzyme A Ligase | ATP + CoA + Linoleate => AMP + Diphosphate + Linoleic Coenzyme A | cytosol | 6.2.1.3 | ACSL1 or ACSL4 or ACSBG2 or ACSL3 | 15292367
RE3161 | H+ + Linoleic Coenzyme A + Malonyl Coenzyme A => CO2 + CoA + 3-Oxoeicosa-Cis,Cis-11,14-Dienoyl Coenzyme A | cytosol | - | ELOVL4 or ELOVL6 or ELOVL5 or ELOVL2 | 10970790
RE3162 | H+ + NADPH + 3-Oxoeicosa-Cis,Cis-11,14-Dienoyl Coenzyme A <=> NADP+ + (3S)-Hydroxy-Eicosa-Cis,Cis-11,14-Dienoyl Coenzyme A | cytosol | - | - | 10970790
RE3163 | (3S)-Hydroxy-Eicosa-Cis,Cis-11,14-Dienoyl Coenzyme A <=> H2O + Trans,Cis,Cis-2,11,14-Eicosatrienoyl Coenzyme A | cytosol | - | - | 10970790
RE3164 | H+ + NADPH + Trans,Cis,Cis-2,11,14-Eicosatrienoyl Coenzyme A <=> NADP+ + (11Z,14Z)-Icosadienoyl Coenzyme A | cytosol | - | - | 10970790
Acylcoa Hydrolase, Cis, Cis-11, 14-Eicosadienoyl Coenzyme A | H2O + (11Z,14Z)-Icosadienoyl Coenzyme A => H+ + CoA + Cis,Cis-11,14-Eicosadienoic Acid | cytosol | 3.1.2.2 | - | -
Palmitoyl Coenzyme A Hydrolase | H2O + (11Z,14Z)-Icosadienoyl Coenzyme A => H+ + CoA + 11Z,14Z-Eicosadienoic Acid | cytosol | 3.1.2.2 | ACOT7 or ACOT2 or BAAT or ACOT4 or ACOT1 or ACOT6 or LOC344967 | -
Hydrolysis of Trans, Cis, Cis-2, 11, 14-Eicosatrienoyl Coenzyme A to Trans, Cis, Cis-2, 11, 14-Eicosatrienoic Acid | H2O + Trans,Cis,Cis-2,11,14-Eicosatrienoyl Coenzyme A => H+ + CoA + Trans,Cis,Cis-2,11,14-Eicosatrienoic Acid | cytosol | 3.1.2.2 | ACOT1 or ACOT7 or ACOT11 or ACOT13 | 11755680
Palmitoyl Coenzyme A Hydrolase | H2O + Linoleic Coenzyme A => H+ + CoA + Linoleate | cytosol | 3.1.2.2 | ACOT7 or ACOT2 or BAAT or ACOT4 or ACOT1 or ACOT6 or LOC344967 | -
Formation of 9 (10)-Epome | Oxygen + H+ + NADPH + Linoleate => H2O + NADP+ + 9,10-Epoxyoctadecenoic acid (9(10)-EpOME) | cytosol | 1.14.14.1 | CYP2D6 | 21962087
Fatty-Acid- Coenzyme A Ligase | ATP + CoA + Linoelaidic Acid (All Trans C18:2) => AMP + Diphosphate + (6Z,9Z)-Octadecadienoyl Coenzyme A | cytosol | 6.2.1.3 | ACSL1 | 15292367
Palmitoyl Coenzyme A Hydrolase | H2O + (6Z,9Z)-Octadecadienoyl Coenzyme A => H+ + CoA + Linoelaidic Acid (All Trans C18:2) | cytosol | 3.1.2.2 | ACOT7 or ACOT2 or BAAT or ACOT4 or ACOT1 or ACOT6 or LOC344967 | -
Fatty-Acid- Coenzyme A Ligase | ATP + CoA + Gamma-Linolenate => AMP + Diphosphate + Gamma-Linolenoyl Coenzyme A | cytosol | 6.2.1.3 | ACSL1 or ACSL4 or ACSL3 or ACSBG2 or ACSL6 or ACSL5 | 15292367
RE3103 | H+ + Gamma-Linolenoyl Coenzyme A + Malonyl Coenzyme A => CO2 + CoA + 3-Oxo-Dihomo-Gama-Linolenoyl Coenzyme A | cytosol | 1.13.11.31 | ELOVL4 or ELOVL6 or ELOVL5 or ELOVL2 | 10970790
Palmitoyl Coenzyme A Hydrolase | H2O + Gamma-Linolenoyl Coenzyme A => H+ + CoA + Gamma-Linolenate | cytosol | 3.1.2.2 | ACOT7 or ACOT2 or BAAT or ACOT4 or ACOT1 or ACOT6 or LOC344967 | -
Fatty-Acid- Coenzyme A Ligase | ATP + CoA + Stearidonic Acid C18:4, N-3 => AMP + Diphosphate + Stearidonoyl Coenzyme A | cytosol | 6.2.1.3 | ACSL1 | 15292367
RE3110 | H+ + Stearidonoyl Coenzyme A + Malonyl Coenzyme A => CO2 + CoA + 3-Keto-Eicosa-8,11,14,17-All-Cis-Tetraenoyl Coenzyme A | cytosol | 3.3.2.9 | ELOVL4 or ELOVL6 or ELOVL5 or ELOVL2 | 10970790
RE3112 | H+ + NADPH + 3-Keto-Eicosa-8,11,14,17-All-Cis-Tetraenoyl Coenzyme A <=> NADP+ + 3(S)-Hydroxy-All-Cis-8,11,14,17-Eicosatetraenoyl Coenzyme A | cytosol | 1.13.11.34 | - | 10970790
RE3113 | 3(S)-Hydroxy-All-Cis-8,11,14,17-Eicosatetraenoyl Coenzyme A <=> H2O + Eicosa-2E,8Z,11Z,14Z,17Z-Pentaenoyl Coenzyme A | cytosol | 1.2.1.36 | - | 10970790
RE3106 | H+ + NADPH + Eicosa-2E,8Z,11Z,14Z,17Z-Pentaenoyl Coenzyme A <=> NADP+ + (8Z,11Z,14Z,17Z)-Eicosatetraenoyl Coenzyme A | cytosol | 3.3.2.9 | - | 10970790
RE3170 | H+ + (8Z,11Z,14Z,17Z)-Eicosatetraenoyl Coenzyme A + Malonyl Coenzyme A => CO2 + CoA + 3-Oxo-Docosa-10,13,16,19-All-Cis-Tetraenoyl Coenzyme A | cytosol | - | ELOVL4 or ELOVL6 or ELOVL5 or ELOVL2 | 10970790
RE3171 | H+ + NADPH + 3-Oxo-Docosa-10,13,16,19-All-Cis-Tetraenoyl Coenzyme A <=> NADP+ + 3(S)-Hydroxy-Docosa-10,13,16,19-All-Cis-Tetraenoyl Coenzyme A | cytosol | 1.3.3.6 | - | 10970790
RE3172 | 3(S)-Hydroxy-Docosa-10,13,16,19-All-Cis-Tetraenoyl Coenzyme A <=> H2O + Trans,Cis,Cis,Cis,Cis-2,10,13,16,19-Docosapentaenoyl Coenzyme A | cytosol | 6.2.1.3 | - | 10970790
RE3169 | H+ + NADPH + Trans,Cis,Cis,Cis,Cis-2,10,13,16,19-Docosapentaenoyl Coenzyme A <=> NADP+ + 10Z,13Z,16Z,19Z-Docosatetraenoyl Coenzyme A | cytosol | 4.2.1.17 | - | 10970790
RE3174 | H+ + Malonyl Coenzyme A + 10Z,13Z,16Z,19Z-Docosatetraenoyl Coenzyme A => CO2 + CoA + 3-Oxo-Tetracosa-12,15,18,21-All-Cis-Tetraenoyl Coenzyme A | cytosol | - | ELOVL4 or ELOVL6 or ELOVL5 or ELOVL2 | 10970790
Palmitoyl Coenzyme A Hydrolase | H2O + 10Z,13Z,16Z,19Z-Docosatetraenoyl Coenzyme A => H+ + CoA + 10Z,13Z,16Z,19Z-Docosatetraenoic Acid | cytosol | 3.1.2.2 | ACOT7 or ACOT2 or BAAT or ACOT4 or ACOT1 or ACOT6 or LOC344967 | -
Palmitoyl Coenzyme A Hydrolase | H2O + (8Z,11Z,14Z,17Z)-Eicosatetraenoyl Coenzyme A => H+ + CoA + Omega-3-Arachidonic Acid | cytosol | 3.1.2.2 | ACOT7 or ACOT2 or BAAT or ACOT4 or ACOT1 or ACOT6 or LOC344967 | -
Fatty-Acid- Coenzyme A Ligase | ATP + CoA + Omega-3-Arachidonic Acid => AMP + Diphosphate + (8Z,11Z,14Z,17Z)-Eicosatetraenoyl Coenzyme A | cytosol | 6.2.1.3 | ACSL1 | 15292367
Palmitoyl Coenzyme A Hydrolase | H2O + Stearidonoyl Coenzyme A => H+ + CoA + Stearidonic Acid C18:4, N-3 | cytosol | 3.1.2.2 | ACOT7 or ACOT2 or BAAT or ACOT4 or ACOT1 or ACOT6 or LOC344967 | -
Long-Chain-Fatty-Acid---Coa Ligase | 8 H+ + ATP + CoA + Stearidonic Acid C18:4, N-3 => AMP + Diphosphate + Stearoyl Coenzyme A (N-C18:0 Coenzyme A) | cytosol | 6.2.1.3 | ACSL4 or ACSL3 or ACSBG2 or SLC27A2 or ACSL1 or ACSL6 or ACSL5 | 8584017
Fatty-Acid- Coenzyme A Ligase | ATP + CoA + Arachidonate => AMP + Diphosphate + Arachidonoyl Coenzyme A | cytosol | 6.2.1.3 | ACSL3 or ACSL1 or ACSL4 or ACSBG2 | 15292367
RE3151 | H+ + Arachidonoyl Coenzyme A + Malonyl Coenzyme A => CO2 + CoA + 3-Oxo-Docosa-7,10,13,16-All-Cis-Tetraenoyl Coenzyme A | cytosol | 1.1.1.145 | ELOVL4 or ELOVL6 or ELOVL5 or ELOVL2 | 10970790
RE3152 | H+ + NADPH + 3-Oxo-Docosa-7,10,13,16-All-Cis-Tetraenoyl Coenzyme A <=> NADP+ + 3(S)-Hydroxy-Docosa-7,10,13,16-All-Cis-Tetraenoyl Coenzyme A | cytosol | 1.1.1.145 | - | 10970790
RE3153 | 3(S)-Hydroxy-Docosa-7,10,13,16-All-Cis-Tetraenoyl Coenzyme A <=> H2O + 2E,7Z,10Z,13Z,16Z-Docosapentaenoyl Coenzyme A | cytosol | - | - | 10970790
Palmitoyl Coenzyme A Hydrolase | H2O + Arachidonoyl Coenzyme A => H+ + CoA + Arachidonate | cytosol | 3.1.2.2 | ACOT7 or ACOT2 or BAAT or ACOT4 or ACOT1 or ACOT6 or LOC344967 | -
Fatty-Acid- Coenzyme A Ligase | ATP + CoA + Timnodonic Acid C20:5, N-3 => AMP + Diphosphate + Eicosa-5,8,11,14,17-All-Cis-Pentaenoyl Coenzyme A | cytosol | 6.2.1.3 | ACSL1 | 15292367
RE3120 | H+ + Eicosa-5,8,11,14,17-All-Cis-Pentaenoyl Coenzyme A + Malonyl Coenzyme A => CO2 + CoA + 3-Oxo-Docosa-7,10,13,16,19-All-Cis-Pentaenoyl Coenzyme A | cytosol | - | ELOVL4 or ELOVL6 or ELOVL5 or ELOVL2 | 10970790
RE3121 | H+ + NADPH + 3-Oxo-Docosa-7,10,13,16,19-All-Cis-Pentaenoyl Coenzyme A <=> NADP+ + 3(S)-Hydroxy-Docosa-7,10,13,16,19-All-Cis-Pentaenoyl Coenzyme A | cytosol | 6.2.1.3 | - | 10970790
RE3122 | 3(S)-Hydroxy-Docosa-7,10,13,16,19-All-Cis-Pentaenoyl Coenzyme A <=> H2O + 2-Trans-7,10,13,16,19-All-Cis-Docosahexaenoyl Coenzyme A | cytosol | 6.2.1.24 | - | 10970790
RE3119 | H+ + NADPH + 2-Trans-7,10,13,16,19-All-Cis-Docosahexaenoyl Coenzyme A <=> NADP+ + Docosa-7,10,13,16,19-All-Cis-Pentaenoyl Coenzyme A | cytosol | - | - | 10970790
Palmitoyl Coenzyme A Hydrolase | H2O + Docosa-7,10,13,16,19-All-Cis-Pentaenoyl Coenzyme A => H+ + CoA + Docosapentaenoic Acid | cytosol | 3.1.2.2 | ACOT7 or ACOT2 or BAAT or ACOT4 or ACOT1 or ACOT6 or LOC344967 | -
Fatty-Acid- Coenzyme A Ligase | ATP + CoA + Docosapentaenoic Acid => AMP + Diphosphate + Docosa-7,10,13,16,19-All-Cis-Pentaenoyl Coenzyme A | cytosol | 6.2.1.3 | ACSL1 | 15292367
Palmitoyl Coenzyme A Hydrolase | H2O + Eicosa-5,8,11,14,17-All-Cis-Pentaenoyl Coenzyme A => H+ + CoA + Timnodonic Acid C20:5, N-3 | cytosol | 3.1.2.2 | ACOT7 or ACOT2 or BAAT or ACOT4 or ACOT1 or ACOT6 or LOC344967 | -
Fatty-Acid- Coenzyme A Ligase | ATP + CoA + Adrenic Acid => AMP + Diphosphate + Adrenoyl Coenzyme A | cytosol | 6.2.1.3 | ACSL1 | 15292367
Palmitoyl Coenzyme A Hydrolase | H2O + Adrenoyl Coenzyme A => H+ + CoA + Adrenic Acid | cytosol | 3.1.2.2 | ACOT7 or ACOT2 or BAAT or ACOT4 or ACOT1 or ACOT6 or LOC344967 | -
Fatty-Acid- Coenzyme A Ligase | ATP + CoA + (4Z,7Z,10Z,13Z,16Z)-Docosa-4,7,10,13,16-Pentaenoic Acid => AMP + Diphosphate + (4Z,7Z,10Z,13Z,16Z)-Docosapentaenoyl Coenzyme A | cytosol | 6.2.1.3 | ACSL1 | 15292367
Palmitoyl Coenzyme A Hydrolase | H2O + (4Z,7Z,10Z,13Z,16Z)-Docosapentaenoyl Coenzyme A => H+ + CoA + (4Z,7Z,10Z,13Z,16Z)-Docosa-4,7,10,13,16-Pentaenoic Acid | cytosol | 3.1.2.2 | ACOT7 or ACOT2 or BAAT or ACOT4 or ACOT1 or ACOT6 or LOC344967 | -
Fatty-Acid- Coenzyme A Ligase | ATP + CoA + Cervonic Acid, C22:6 N-3 => AMP + Diphosphate + Cervonyl Coenzyme A | cytosol | 6.2.1.3 | ACSL1 | 15292367
Palmitoyl Coenzyme A Hydrolase | H2O + Cervonyl Coenzyme A => H+ + CoA + Cervonic Acid, C22:6 N-3 | cytosol | 3.1.2.2 | ACOT7 or ACOT2 or BAAT or ACOT4 or ACOT1 or ACOT6 or LOC344967 | -
Fatty-Acid- Coenzyme A Ligase | ATP + CoA + 9Z,12Z,15Z,18Z-Tetracosatetraenoic Acid => AMP + Diphosphate + (9Z,12Z,15Z,18Z)-Tetracosatetraenoyl Coenzyme A | cytosol | 6.2.1.3 | ACSL1 | 15292367
Palmitoyl Coenzyme A Hydrolase | H2O + (9Z,12Z,15Z,18Z)-Tetracosatetraenoyl Coenzyme A => H+ + CoA + 9Z,12Z,15Z,18Z-Tetracosatetraenoic Acid | cytosol | 3.1.2.2 | ACOT7 or ACOT2 or BAAT or ACOT4 or ACOT1 or ACOT6 or LOC344967 | -
Fatty-Acid- Coenzyme A Ligase | ATP + CoA + 6Z,9Z,12Z,15Z,18Z-Tetracosapentaenoic Acid => AMP + Diphosphate + Tetracosa-6,9,12,15,18-All-Cis-Pentaenoyl Coenzyme A | cytosol | 6.2.1.3 | ACSL1 | 15292367
Palmitoyl Coenzyme A Hydrolase | H2O + Tetracosa-6,9,12,15,18-All-Cis-Pentaenoyl Coenzyme A => H+ + CoA + 6Z,9Z,12Z,15Z,18Z-Tetracosapentaenoic Acid | cytosol | 3.1.2.2 | ACOT7 or ACOT2 or BAAT or ACOT4 or ACOT1 or ACOT6 or LOC344967 | -
Fatty-Acid- Coenzyme A Ligase | ATP + CoA + 9Z,12Z,15Z,18Z,21Z-Tetracosapentaenoic Acid => AMP + Diphosphate + (9Z,12Z,15Z,18Z,21Z)-Tetracosapentaenoyl Coenzyme A | cytosol | 6.2.1.3 | ACSL1 | 15292367
Palmitoyl Coenzyme A Hydrolase | H2O + (9Z,12Z,15Z,18Z,21Z)-Tetracosapentaenoyl Coenzyme A => H+ + CoA + 9Z,12Z,15Z,18Z,21Z-Tetracosapentaenoic Acid | cytosol | 3.1.2.2 | ACOT7 or ACOT2 or BAAT or ACOT4 or ACOT1 or ACOT6 or LOC344967 | -
Fatty-Acid- Coenzyme A Ligase | ATP + CoA + 6Z,9Z,12Z,15Z,18Z,21Z-Tetracosahexaenoic Acid => AMP + Diphosphate + Tetracosa-6,9,12,15,18,21-All-Cis-Hexaenoyl Coenzyme A | cytosol | 6.2.1.3 | ACSL1 | 15292367
Palmitoyl Coenzyme A Hydrolase | H2O + Tetracosa-6,9,12,15,18,21-All-Cis-Hexaenoyl Coenzyme A => H+ + CoA + 6Z,9Z,12Z,15Z,18Z,21Z-Tetracosahexaenoic Acid | cytosol | 3.1.2.2 | ACOT7 or ACOT2 or BAAT or ACOT4 or ACOT1 or ACOT6 or LOC344967 | -
Fatty-Acid- Coenzyme A Ligase (N-C26:0) | ATP + CoA + Cerotic Acid => AMP + Diphosphate + Hexacosanoyl Coenzyme A | cytosol | 6.2.1.3 | ACSL1 | 15292367
Palmitoyl Coenzyme A Hydrolase | H2O + Hexacosanoyl Coenzyme A => H+ + CoA + Cerotic Acid | cytosol | 3.1.2.2 | ACOT7 or ACOT2 or BAAT or ACOT4 or ACOT1 or ACOT6 or LOC344967 | -
2-Hydroxyphytanoyl Coenzyme A Lyase | 2-Hydroxyphytanoyl Coenzyme A => Formyl Coenzyme A + Pristanal | peroxisome | 4.1.2 | HYAL6P | 10468558
Long-Chain-Aldehyde Dehydrogenase | NAD+ + H2O + Pristanal <=> 2 H+ + NADH + Pristanic Acid | peroxisome | 1.2.1.48 | - | 11356164, 9662422
Long-Chain-Fatty-Acid- Coenzyme A Ligase | CoA + ATP + Pristanic Acid => AMP + Diphosphate + (2S)-Pristanoyl Coenzyme A | peroxisome | 6.2.1.3 | SLC27A2 or ACSL4 or ACSL3 or ACSL1 or ACSL5 or ACSL6 | 11060359, 11356164
Alpha-Methylacyl Coenzyme A Racemase | (2S)-Pristanoyl Coenzyme A <=> (2R)-Pristanoyl Coenzyme A | peroxisome | 5.1.99.4 | AMACR | 11060344, 11060359
Alpha-Methylacyl Coenzyme A Racemase | (2R)-Pristanoyl Coenzyme A <=> Pristanoyl Coenzyme A | peroxisome | 5.1.99.4 | AMACR | 11060344, 11060359, 7649182
Peroxisomal Lumped Long Chain Fatty Acid Oxidation | 3 NAD+ + 3 CoA + 2 Oxygen + 3 H2O + Pristanoyl Coenzyme A => 3 H+ + 3 NADH + Acetyl Coenzyme A + 2 Hydrogen Peroxide + 4,8 Dimethylnonanoyl Coenzyme A + 2 Propanoyl Coenzyme A | peroxisome | 3.1.4.17 | (HSD17B4) and (ACOX3) and (ACAA1) and (EHHADH) | 11591435, 12814641, 15599942, 1679347, 7487879, 8188243
Peroxisomal Acyl Coenzyme A Thioesterase | H2O + Pristanoyl Coenzyme A => H+ + CoA + Pristanic Acid | peroxisome | - | ACOT2 | 10944470
RE3079X | CoA + ATP + Pristanic Acid => AMP + Diphosphate + (2R)-Pristanoyl Coenzyme A | peroxisome | 1.14.13.30 | SLC27A2 | 11356164
Fatty Acid Activation (C15), Peroxisomal | CoA + ATP + Pristanic Acid => AMP + Diphosphate + Pristanoyl Coenzyme A | peroxisome | - | SLC27A2 | 11591435, 10198260
Fatty Acid Beta Oxidation (C15Br->C13Br), Peroxisomal | NAD+ + CoA + Oxygen + H2O + Pristanoyl Coenzyme A => H+ + NADH + Hydrogen Peroxide + Propanoyl Coenzyme A + 4,8,12-Trimethyl Tridecanoyl Coenzyme A | peroxisome | - | (ACOX3) and (EHHADH) and (HSD17B4) and (ACAA1) | 11591435
Fatty Acid Beta Oxidation (C13Br->C11Br), Peroxisomal | NAD+ + CoA + Oxygen + H2O + 4,8,12-Trimethyl Tridecanoyl Coenzyme A => H+ + NADH + Acetyl Coenzyme A + Hydrogen Peroxide + 2,6,10-Trimethyl Undecanoyl Coenzyme A | peroxisome | - | (ACOX3) and (EHHADH) and (HSD17B4) and (ACAA1) | 11591435
Fatty Acid Beta Oxidation (C11Br->C9Br), Peroxisomal | H+ + NAD+ + CoA + Oxygen + H2O + 2,6,10-Trimethyl Undecanoyl Coenzyme A => NADH + Hydrogen Peroxide + 4,8 Dimethylnonanoyl Coenzyme A + Propanoyl Coenzyme A | peroxisome | - | (ACOX3) and (EHHADH) and (HSD17B4) and (ACAA1) | 11591435
Acyl Coenzyme A Oxidase | Oxygen + (2S)-Pristanoyl Coenzyme A => Hydrogen Peroxide + Trans-2,3-Dehydropristanoyl Coenzyme A | peroxisome | 1.3.3.6 | ACOX3 or ACOX2 or ACOX1 | 11356164, 9271077
Enoyl Coenzyme A Hydratase | H2O + Trans-2,3-Dehydropristanoyl Coenzyme A <=> 3(R)-Hydroxy-Pristanoyl Coenzyme A | peroxisome | 4.2.1.17 | EHHADH | 11060359
3-Hydroxyacyl Coenzyme A Dehydrogenase | NAD+ + 3(R)-Hydroxy-Pristanoyl Coenzyme A <=> H+ + NADH + 3-Oxopristanoyl Coenzyme A | peroxisome | 1.1.1.35 | HSD17B4 or EHHADH | 11060359
4, 8, 12-Trimethyltridecanoyl Coenzyme A:Propanoyl Coenzyme A C2-4, 8, 12-Trimethyltridecanoyltransferase | CoA + 3-Oxopristanoyl Coenzyme A => Propanoyl Coenzyme A + 4,8,12-Trimethyl Tridecanoyl Coenzyme A | peroxisome | 2.3.1.154 | ACAA1 or MYO5B | 10706581, 16685654
Malonyl Coenzyme A Decarboxylase Cytoplasmic | H+ + Malonyl Coenzyme A => CO2 + Acetyl Coenzyme A | cytosol | 4.1.1.9 | MLYCD | -
Acetyl Coenzyme A Carboxylase | ATP + Bicarbonate + Acetyl Coenzyme A => H+ + ADP + Orthophosphate + Malonyl Coenzyme A | cytosol | 6.4.1.2 | ACACA or ((ACACA) and (ACACB)) | -
Phytanoyl Coenzyme A Dioxygenase, Peroxisomal | Oxygen + 2-Oxoglutarate + Phytanoyl Coenzyme A => CO2 + 2-Hydroxyphytanoyl Coenzyme A + Succinate | peroxisome | 1.14.11.18 | PHYH | 8954107, 9326940
Fatty Acid Alpha Oxidation (2-Hydroxyphytanoyl Coenzyme A) (NADP), Peroxisomal | H2O + 2-Hydroxyphytanoyl Coenzyme A + NADP+ => 2 H+ + Formyl Coenzyme A + NADPH + Pristanic Acid | peroxisome | - | (HACL1) and (ALDH3A2) | 11356164, 8144536
Fatty Acid Alpha Oxidation (2-Hydroxyphytanoyl Coenzyme A) (NAD), Peroxisomal | NAD+ + H2O + 2-Hydroxyphytanoyl Coenzyme A => 2 H+ + NADH + Formyl Coenzyme A + Pristanic Acid | peroxisome | - | (HACL1) and (ALDH3A2) | 11591435, 11356164
Peroxisomal Acyl Coenzyme A Thioesterase | H2O + Phytanoyl Coenzyme A => H+ + CoA + Phytanate | peroxisome | - | ACOT2 | 10944470
Fatty Acid Activation (C16Br), Peroxisomal | CoA + ATP + Phytanate => AMP + Diphosphate + Phytanoyl Coenzyme A | peroxisome | - | SLC27A2 | 11591435
Long-Chain-Fatty-Acid---Coa Ligase | ATP + CoA + Hexadecenoate (N-C16:1) => AMP + Diphosphate + Trans-Hexadec-2-Enoyl Coenzyme A | cytosol | 6.2.1.3 | ACSL4 or ACSL3 or ACSBG2 or SLC27A2 or ACSL1 or ACSL6 or ACSL5 | 8584017
Fatty-Acid- Coenzyme A Ligase (Hexadecenoate) | ATP + CoA + Hexadecenoate (N-C16:1) => AMP + Diphosphate + Palmitoleyl Coenzyme A | cytosol | 3.1.2.14 | ACSL1 or ACSBG2 | -

Subsystem: Fatty acid oxidation